Citrate cycle (TCA cycle) in Staphylococcus intermedius
Subsystem of 1285.5 (emmamglass/ProbioticsAndWomensHealth), a genome-scale metabolic model of Staphylococcus intermedius. It holds 13 reactions and 16 genes.
The model file names no subsystems; reactions are grouped by the subsystem or pathway that their identifiers have in BiGG, VMH, KEGG or MetaCyc, so a group may be only a fragment of its pathway.
Identifiers like sdp:NCTC12225_01888 are KEGG genes, often of other species, which seem to stand in for this genome's matching genes.

- Succinate + Q <=> Fumarate + QH2 in the cytosol. Complex_II (EC 1.3.5.1), encoded by sdp:NCTC12225_01888 or brb:EH207_08070 or lpd:AYR62_15150 or sdp:NCTC12225_01889 or ssd:SPSINT_0850.
- L-Malate <=> H2O + Fumarate in the cytosol. Fumarate Hydratase (EC 4.2.1.2), encoded by ccv:CCV52592_0433 or sdp:NCTC12225_00999.
- NAD + L-Malate <=> NADH + Oxaloacetate + H+ in the cytosol. Malate Dehydrogenase (Nad) (EC 1.1.1.299, 1.1.1.37), encoded by sdp:NCTC12225_02273.
- H2O + Acetyl-CoA + Oxaloacetate => CoA + H+ + Citrate in the cytosol. Citrate Synthase (EC 2.3.3.1, 2.3.3.16, 2.3.3.3), encoded by sdp:NCTC12225_01316.
- Citrate <=> H2O + cis-Aconitate in the cytosol. Aconitate Hydratase (EC 4.2.1.3, 4.2.1.4), encoded by sdt:SPSE_1422.
- cis-Aconitate + H2O <=> Isocitrate in the cytosol. Aconitate Hydratase, Cytoplasmic, Putative / Citrate Hydro-Lyase/Aconitase, Putative (EC 4.2.1.3), encoded by sdt:SPSE_1422.
- NADP + Isocitrate <=> NADPH + H+ + Oxalosuccinate in the cytosol. Isocitrate:Nadp+ Oxidoreductase (EC 1.1.1.42), encoded by sdp:NCTC12225_01317.
- Oxalosuccinate + H+ => CO2 + 2-Oxoglutarate in the cytosol. IDH (ambiguous) (EC 1.1.1.42, 4.1.1.-), encoded by sdp:NCTC12225_01317.
- 2-Oxoglutarate + TPP + H+ => 3-Carboxy-1-hydroxypropyl-ThPP + CO2 in the cytosol. 2-Oxoglutarate Dehydrogenase E1 Component, Putative / Oxoglutarate Decarboxylase, Putative / Alpha-Ketoglutaric Dehydrogenase, Putative (EC 1.2.4.2), encoded by sdp:NCTC12225_01585.
- 3-Carboxy-1-hydroxypropyl-ThPP + Enzyme N6-(lipoyl)lysine <=> TPP + S-Succinyldihydrolipoamide-E in the cytosol. 2-oxoglutarate dehydrogenase E1 component, putative / oxoglutarate decarboxylase, putative / alpha-ketoglutaric dehydrogenase, putative (EC 1.2.4.2), encoded by sdp:NCTC12225_01585.
- Succinyl-CoA + Dihydrolipoamide-E <=> S-Succinyldihydrolipoamide-E + CoA in the cytosol. 2-oxoacid dehydrogenase family protein (EC 2.3.1.61), encoded by sdp:NCTC12225_01586.
- ATP + CoA + Succinate <=> ADP + Phosphate + Succinyl-CoA in the cytosol. Succinate Thiokinase (EC 6.2.1.5), encoded by sdp:NCTC12225_01769 or sdp:NCTC12225_01768.
- ATP + Pyruvate + H2CO3 => ADP + Phosphate + Oxaloacetate + H+ in the cytosol. Pyruvic Carboxylase (EC 6.4.1.1), encoded by sdp:NCTC12225_01916.

Genes: sdp:NCTC12225_01888, brb:EH207_08070, lpd:AYR62_15150, sdp:NCTC12225_01889, ssd:SPSINT_0850, sdt:SPSE_1422, sdp:NCTC12225_02273, sdp:NCTC12225_01586, sdp:NCTC12225_01316, sdp:NCTC12225_01769, sdp:NCTC12225_01768, ccv:CCV52592_0433, sdp:NCTC12225_00999, sdp:NCTC12225_01317, sdp:NCTC12225_01916, sdp:NCTC12225_01585